Purine metabolism in an organism or community that the file does not name
Subsystem of iNV706 (SophiaSantos/DesignOptimizationMicrobialCommunities), a genome-scale metabolic model of an organism or community that the file does not name. It holds 3 reactions.
The model file names no subsystems; reactions are grouped by the subsystem or pathway that their identifiers have in BiGG, VMH, KEGG or MetaCyc, so a group may be only a fragment of its pathway.

1. Nucleoside diphosphate kinase  ATPIDP (NDPK9), EC 2.7.4.6
   IDP C10H11N4O11P2 + ATP C10H12N5O13P3 ⇌ ITP C10H11N4O14P3 + ADP C10H12N5O10P2  (cytosol)

2. Deoxyguanosine kinase (DGNSK), EC 2.7.1.113, 2.7.1.145, 2.7.1.74
   Deoxyguanosine + ATP C10H12N5O13P3 → DGMP C10H12N5O7P + H+ + ADP C10H12N5O10P2  (cytosol)

3. Deoxyadenosine kinase (DADNK), EC 2.7.1.145, 2.7.1.74, 2.7.1.76
   ATP C10H12N5O13P3 + Deoxyadenosine → H+ + ADP C10H12N5O10P2 + DAMP C10H12N5O6P  (cytosol)